phosphopantothenate biosynthesis I in an organism or community that the file does not name
Subsystem of soybeangeorge (diCenzo-Lab/011_2023_Soybean_FBA), a genome-scale metabolic model of an organism or community that the file does not name. It holds 3 reactions and 5 genes.
The model file names no subsystems; reactions are grouped by the subsystem or pathway that their identifiers have in BiGG, VMH, KEGG or MetaCyc, so a group may be only a fragment of its pathway.

1. 3-CH3-2-OXOBUTANOATE-OH-CH3-XFER-RXN c
   H2O + METHYLENE-THF c + 3-methyl-2-oxobutanoate => 2-dehydropantoate + THF c  (cytosol)
   Genes: GN7V-53644 or GN7V-55909 or GN7V-56312

2. (R)-Pantoate:NADP+ 2-oxidoreductase
   H+ + NADPH + 2-dehydropantoate => NADP+ + (R)-pantoate  (cytosol)

3. (R)-Pantoate:beta-alanine ligase (AMP-forming)
   (R)-pantoate + β-alanine + ATP => H+ + diphosphate + AMP + (R)-pantothenate  (cytosol)
   Genes: GN7V-42423 or GN7V-49893

Genes: GN7V-53644, GN7V-55909, GN7V-56312, GN7V-42423, GN7V-49893